A KEGG organism pathway
Organism: Francisella tularensis subsp. tularensis NE061598 (Prokaryotes > Bacteria > other Gammaproteobacteria > Francisella)
Projected from a reference pathway through KEGG orthologs, so not all of it need apply to this organism.

## Reaction sequence 1 (genes listed for only part of it)
1. GTP => Formamidopyrimidine nucleoside triphosphate. GTP + H2O <=> Formamidopyrimidine nucleoside triphosphate (R00428, EC 3.5.4.16). Catalysed by GTP cyclohydrolase IA: folE (NE061598_05455).
2. Formamidopyrimidine nucleoside triphosphate => 2,5-Diaminopyrimidine nucleoside triphosphate. Formamidopyrimidine nucleoside triphosphate + H2O <=> 2,5-Diaminopyrimidine nucleoside triphosphate + Formate (R05046, EC 3.5.4.16). Catalysed by GTP cyclohydrolase IA: folE.
3. 2,5-Diaminopyrimidine nucleoside triphosphate <=> 2,5-Diamino-6-(5'-triphosphoryl-3',4'-trihydroxy-2'-oxopentyl)-amino-4-oxopyrimidine (R05048, EC 3.5.4.16). Catalysed by GTP cyclohydrolase IA: folE.
4. 2,5-Diamino-6-(5'-triphosphoryl-3',4'-trihydroxy-2'-oxopentyl)-amino-4-oxopyrimidine => 7,8-Dihydroneopterin 3'-triphosphate. 7,8-Dihydroneopterin 3'-triphosphate + H2O <=> 2,5-Diamino-6-(5'-triphosphoryl-3',4'-trihydroxy-2'-oxopentyl)-amino-4-oxopyrimidine (R04639, EC 3.5.4.16). Catalysed by GTP cyclohydrolase IA: folE.
5. 7,8-Dihydroneopterin 3'-triphosphate => Dihydroneopterin phosphate. Reaction R04638. No gene is listed for this step.
6. Dihydroneopterin phosphate => 7,8-Dihydroneopterin. Reaction R04621. No gene is listed for this step.
7. 7,8-Dihydroneopterin => 6-(Hydroxymethyl)-7,8-dihydropterin. 7,8-Dihydroneopterin <=> Glycolaldehyde + 6-(Hydroxymethyl)-7,8-dihydropterin (R03504, EC 4.1.2.25). Catalysed by 7,8-dihydroneopterin aldolase/epimerase/oxygenase: NE061598_05400.
8. 6-(Hydroxymethyl)-7,8-dihydropterin => 6-Hydroxymethyl-7,8-dihydropterin diphosphate. ATP + 6-(Hydroxymethyl)-7,8-dihydropterin <=> AMP + 6-Hydroxymethyl-7,8-dihydropterin diphosphate (R03503, EC 2.7.6.3). Catalysed by 2-amino-4-hydroxy-6-hydroxymethyldihydropteridine diphosphokinase / dihydropteroate synthase: NE061598_05395.
9. From the product of step 7: 6-(Hydroxymethyl)-7,8-dihydropterin => Dihydropteroate. 6-(Hydroxymethyl)-7,8-dihydropterin + 4-Aminobenzoate <=> Dihydropteroate + H2O (R03066, EC 2.5.1.15). Catalysed by 2-amino-4-hydroxy-6-hydroxymethyldihydropteridine diphosphokinase / dihydropteroate synthase: NE061598_05395.
10. From the product of step 8: 6-Hydroxymethyl-7,8-dihydropterin diphosphate => Dihydropteroate. 6-Hydroxymethyl-7,8-dihydropterin diphosphate + 4-Aminobenzoate <=> Diphosphate + Dihydropteroate (R03067, EC 2.5.1.15). Catalysed by 2-amino-4-hydroxy-6-hydroxymethyldihydropteridine diphosphokinase / dihydropteroate synthase: NE061598_05395.
11. Dihydropteroate => Dihydrofolate. ATP + Dihydropteroate + L-Glutamate <=> ADP + Orthophosphate + Dihydrofolate (R02237, EC 6.3.2.12, 6.3.2.17). Catalysed by dihydrofolate synthase / folylpolyglutamate synthase: NE061598_02010.
12. Dihydrofolate <=> Tetrahydrofolate. Tetrahydrofolate + NAD+ <=> Dihydrofolate + NADH + H+ (R00936, EC 1.5.1.3). Catalysed by dihydrofolate reductase: NE061598_01750. Alternatively: Tetrahydrofolate + NADP+ <=> Dihydrofolate + NADPH + H+ (R00939, EC 1.5.1.3). Catalysed by dihydrofolate reductase: NE061598_01750.

## Further reactions
  GTP => 2,5-Diamino-6-(5-phospho-D-ribosylamino)pyrimidin-4(3H)-one. GTP + 4 H2O <=> Formate + 2,5-Diamino-6-(5-phospho-D-ribosylamino)pyrimidin-4(3H)-one + 2 Orthophosphate (R00425, EC 3.5.4.25). Catalysed by 3,4-dihydroxy 2-butanone 4-phosphate synthase / GTP cyclohydrolase II: NE061598_09430.
  7,8-Dihydroneopterin => 7,8-Dihydroxanthopterin. 7,8-Dihydroneopterin + Oxygen <=> 7,8-Dihydroxanthopterin + Formate + Glycolaldehyde (R11037, EC 1.13.11.81). Catalysed by 7,8-dihydroneopterin aldolase/epimerase/oxygenase: NE061598_05400.
  7,8-Dihydroneopterin <=> 7,8-Dihydromonapterin (R11073, EC 5.1.99.8). Catalysed by 7,8-dihydroneopterin aldolase/epimerase/oxygenase: NE061598_05400.
  Dihydrofolate <=> Folate. Dihydrofolate + NAD+ <=> Folate + NADH + H+ (R02235, EC 1.5.1.3). Catalysed by dihydrofolate reductase: NE061598_01750.
  Folate => Tetrahydrofolate. Tetrahydrofolate + 2 NAD+ <=> Folate + 2 NADH + 2 H+ (R00937, EC 1.5.1.3). Catalysed by dihydrofolate reductase: NE061598_01750.
  Tetrahydrofolate <=> THF-L-glutamate. ATP + Tetrahydrofolate + L-Glutamate <=> ADP + Orthophosphate + THF-L-glutamate (R00942, EC 6.3.2.17). Catalysed by dihydrofolate synthase / folylpolyglutamate synthase: NE061598_02010.
  Folate => Tetrahydrofolate. Tetrahydrofolate + 2 NADP+ <=> Folate + 2 NADPH + 2 H+ (R00940, EC 1.5.1.3). Catalysed by dihydrofolate reductase: NE061598_01750.
  Dihydrofolate <=> Folate. Dihydrofolate + NADP+ <=> Folate + NADPH + H+ (R02236, EC 1.5.1.3). Catalysed by dihydrofolate reductase: NE061598_01750.
  7,8-Dihydrobiopterin => Tetrahydrobiopterin. Tetrahydrobiopterin + NADP+ <=> 7,8-Dihydrobiopterin + NADPH + H+ (R11765, EC 1.5.1.3). Catalysed by dihydrofolate reductase: NE061598_01750.
  Chorismate => 4-Amino-4-deoxychorismate. Chorismate + L-Glutamine <=> 4-Amino-4-deoxychorismate + L-Glutamate (R01716, EC 2.6.1.85). Catalysed by para-aminobenzoate synthetase / 4-amino-4-deoxychorismate lyase: NE061598_05410.
  4-Amino-4-deoxychorismate => 4-Aminobenzoate. 4-Amino-4-deoxychorismate <=> 4-Aminobenzoate + Pyruvate (R05553, EC 4.1.3.38). Catalysed by para-aminobenzoate synthetase / 4-amino-4-deoxychorismate lyase: NE061598_05410.
  THF-polyglutamate <=> THF-polyglutamate. ATP + THF-polyglutamate(n) + L-Glutamate <=> ADP + Orthophosphate + THF-polyglutamate(n+1) (R04241, EC 6.3.2.17). Catalysed by dihydrofolate synthase / folylpolyglutamate synthase: NE061598_02010.

## Compounds on the reference map, across all species
GTP; Tetrahydrofolate; 5-Phospho-alpha-D-ribose 1-diphosphate; 4-Hydroxybenzoate; Chorismate; Glycolaldehyde; Dihydrobiopterin; Tetrahydrobiopterin; Dihydrofolate; Folate; 4-Aminobenzoate; Sepiapterin; Dihydropteroate; 5,6,7,8-Tetrahydromethanopterin; 6-(Hydroxymethyl)-7,8-dihydropterin; 2,5-Diamino-6-(5-phospho-D-ribosylamino)pyrimidin-4(3H)-one; Pyrimidodiazepine; 7,8-Dihydrobiopterin; THF-polyglutamate; 6-Pyruvoyltetrahydropterin; 6-Lactoyl-5,6,7,8-tetrahydropterin; 6-Hydroxymethyl-7,8-dihydropterin diphosphate; 7,8-Dihydroneopterin; 7,8-Dihydroneopterin 3'-triphosphate; Formamidopyrimidine nucleoside triphosphate; 2,5-Diaminopyrimidine nucleoside triphosphate; Molybdopterin; Dihydroneopterin phosphate; Neopterin; 7,8-Dihydromethanopterin; 2,5-Diamino-6-(5'-triphosphoryl-3',4'-trihydroxy-2'-oxopentyl)-amino-4-oxopyrimidine; Biopterin; THF-L-glutamate; 4-Amino-4-deoxychorismate; 4a-Hydroxytetrahydrobiopterin; 7-Cyano-7-carbaguanine; 7-Aminomethyl-7-carbaguanine; Molybdoenzyme molybdenum cofactor; Precursor Z; Tetrahydrosarcinapterin; Adenylated molybdopterin; Guanylyl molybdenum cofactor; 6-Carboxy-5,6,7,8-tetrahydropterin; 7-Carboxy-7-carbaguanine; L-threo-Tetrahydrobiopterin; 4-(beta-D-Ribofuranosyl)aniline 5'-phosphate; N-[(7,8-Dihydropterin-6-yl)methyl]-4-(beta-D-ribofuranosyl)aniline 5'-phosphate; 7,8-Dihydroneopterin 2'-phosphate; 7,8-Dihydroneopterin 2',3'-cyclic phosphate; 5,6,7,8-Tetrahydromonapterin; 7,8-Dihydromonapterin; 7,8-Dihydroxanthopterin; 7,8-Dihydromonapterin 3'-triphosphate; 4-(beta-D-Ribofuranosyl)phenol 5'-phosphate; (8S)-3',8-Cyclo-7,8-dihydroguanosine 5'-triphosphate; Cytidylyl molybdenum cofactor; Thio-molybdenum cofactor; 6-(1'-Hydroxy-2'-oxopropyl)-tetrahydropterin

Name of this pathway: Folate biosynthesis - Francisella tularensis subsp. tularensis NE061598
KEGG pathway ftr00790
Class: Metabolism > Metabolism of cofactors and vitamins

## Related pathways
  Purine metabolism; Benzoate degradation; Phenylalanine, tyrosine and tryptophan biosynthesis; One carbon pool by folate; Methane metabolism
